filtered-Reactions.tbl (DriesClose/Validation-PaRMMoSaHN): dopamine degradation
Organism: an organism or community that the file does not name
18 reactions and 1 gene.

reaction | equation | compartment | EC | gene rule | PMID
rxn01564_c0: Tryptamine:oxygen oxidoreductase(deaminating)(flavin-containing) | H2O + O2 + Tryptamine → NH3 + H2O2 + Indoleacetaldehyde | cytosol | 1.4.3.4, 1.4.3.9 | KDHFCO_01795 | -
rxn01715_c0: Tyramine:oxygen oxidoreductase(deaminating)(flavin-containing) | H2O + O2 + Tyramine → NH3 + H2O2 + 4-Hydroxyphenylacetaldehyde | cytosol | 1.4.3.4, 1.4.3.9 | KDHFCO_01795 | -
rxn01833_c0: Aminoacetone:oxygen oxidoreductase(deaminating)(flavin-containing) | H2O + O2 + Aminoacetone → NH3 + H2O2 + 2-Oxopropanal | cytosol | 1.4.3.4, 1.4.3.9 | KDHFCO_01795 | -
rxn01836_c0: 4-[(1R)-2-Amino-1-hydroxyethyl]-1,2-benzenediol:oxygen oxidoreductase(deaminating)(flavin-containing) | H2O + O2 + Arterenol → NH3 + H2O2 + 3,4-Dihydroxymandelaldehyde | cytosol | 1.4.3.4, 1.4.3.9 | KDHFCO_01795 | -
rxn01903_c0: Phenethylamine:oxygen oxidoreductase (deaminating) | H2O + O2 + Phenethylamine → NH3 + H2O2 + alpha-Tolualdehyde | cytosol | 1.4.3.4, 1.4.3.9 | KDHFCO_01795 | -
rxn02081_c0: 5-Hydroxytryptamine:oxygen oxidoreductase(deaminating)(flavin-containing) | H2O + O2 + Serotonin → NH3 + H2O2 + 5-Hydroxyindoleacetaldehyde | cytosol | 1.4.3.4, 1.4.3.9 | KDHFCO_01795 | -
rxn02087_c0: 4-[(1R)-1-Hydroxy-2-(methylamino)ethyl]-1,2-benzenediol:oxygen oxidoreductase(deaminating)(flavin-containing) | H2O + O2 + L-Adrenaline → H2O2 + Methanamine + 3,4-Dihydroxymandelaldehyde | cytosol | 1.4.3.4, 1.4.3.9 | KDHFCO_01795 | -
rxn02826_c0: N-Acetylputrescine:oxygen oxidoreductase(deaminating)(flavin-containing) | H2O + O2 + N-Acetylputrescine → NH3 + H2O2 + N4-Acetylaminobutanal | cytosol | 1.4.3.4, 1.4.3.9 | KDHFCO_01795 | -
rxn02993_c0: 4-(2-Aminoethyl)-1,2-benzenediol:oxygen oxidoreductase(deaminating)(flavin-containing) | H2O + O2 + Dopamine → NH3 + H2O2 + Protocatechuatealdehyde | cytosol | 1.4.3.4, 1.4.3.9 | KDHFCO_01795 | -
rxn03195_c0: N-Methylhistamine:oxygen oxidoreductase (deaminating) (copper-containing) | H2O + O2 + 3-Methylhistamine → NH3 + H2O2 + Methylimidazoleacetaldehyde | cytosol | 1.4.3.4, 1.4.3.9 | KDHFCO_01795 | -
rxn03342_c0: 3-Methoxytyramine:oxygen oxidoreductase (deaminating) (copper-containing) | H2O + O2 + 3-Methoxytyramine → NH3 + H2O2 + 3-Methoxy-4-hydroxyphenylacetaldehyde | cytosol | 1.4.3.4, 1.4.3.9 | KDHFCO_01795 | -
rxn03345_c0: L-Normetanephrine:oxygen oxidoreductase (deaminating) (copper-containing) | H2O + O2 + L-Normetanephrine → NH3 + H2O2 + 3-Methoxy-4-hydroxyphenylglycolaldehyde | cytosol | 1.4.3.4, 1.4.3.9 | KDHFCO_01795 | -
rxn03346_c0: L-Metanephrine:oxygen oxidoreductase (deaminating) (flavin-containing) | H2O + O2 + L-Metanephrine → H2O2 + Methanamine + 3-Methoxy-4-hydroxyphenylglycolaldehyde | cytosol | 1.4.3.4, 1.4.3.9 | KDHFCO_01795 | -
rxn03358_c0: 3-Hydroxykynurenamine:oxygen oxidoreductase(deaminating)(flavin-containing) | O2 + 3-Hydroxykynurenamine → NH3 + H2O2 + Quinoline-4,8-diol | cytosol | 1.4.3.4, 1.4.3.9 | KDHFCO_01795 | -
rxn03359_c0: 5-Hydroxykynurenamine:oxygen oxidoreductase(deaminating)(flavin-containing) | O2 + 5-Hydroxykynurenamine → NH3 + H2O2 + Quinoline-4,6-diol | cytosol | 1.4.3.4, 1.4.3.9 | KDHFCO_01795 | -
rxn11875_c0: didemethylcitalopram:oxygen oxidoreductase(deaminating)(flavin-containing) | H2O + O2 + Didemethylcitalopram → NH3 + H2O2 + Citalopram aldehyde | cytosol | 1.4.3.4, 1.4.3.9 | KDHFCO_01795 | -
rxn12038_c0: Citalopram:oxygen oxidoreductase(deaminating)(flavin-containing) | H2O + O2 + Citalopram → H2O2 + Citalopram aldehyde + (CH3)2NH | cytosol | 1.4.3.4, 1.4.3.9 | KDHFCO_01795 | -
rxn12039_c0: Demethylcitalopram:oxygen oxidoreductase(deaminating)(flavin-containing) | H2O + O2 + Demethylcitalopram → H2O2 + Methanamine + Citalopram aldehyde | cytosol | 1.4.3.4, 1.4.3.9 | KDHFCO_01795 | -